blankName (saracardoso/Metabolic_Models): Pentose phosphate pathway
Organism: Homo sapiens
29 reactions and 29 genes.

1. MAR04351, EC 5.3.1.6
   ribose-5-phosphate <=> ribulose-5-phosphate  (endoplasmic reticulum)
   Genes: RPIA
   Evidence: PMID 14690456, 14988808, 15234337, 2843500
   KEGG R01056; MetaNetX MNXR104084, MNXR106809

2. MAR04354, EC 5.4.2.2, 5.4.2.7
   ribose-1-phosphate <=> ribose-5-phosphate  (cytosol)
   Genes: PGM1 or PGM2
   Evidence: PMID 14953458, 3023765, 5769188, 8050998
   KEGG R01057; MetaNetX MNXR103115, MNXR106810

3. MAR04052, EC 2.7.6.1
   ATP + ribose-5-phosphate => AMP + H+ + PRPP  (cytosol)
   Genes: PRPS2 or PRPS1 or PRPS1L1
   Evidence: PMID 11101685, 7572345
   KEGG R01049; MetaNetX MNXR103215, MNXR106802

4. MAR04350, EC 2.7.1.15
   ADP + H+ + ribose-5-phosphate <=> ATP + ribose  (cytosol)
   Genes: BABAM2 or RBKS
   Evidence: PMID 13295274, 17618002
   KEGG R01051; MetaNetX MNXR103431, MNXR106804

5. MAR04841, EC 1.2.1.5
   H+ + NADH + ribose <=> NAD+ + ribitol  (cytosol)
   Genes: ALDH3B1 or ALDH3A1 or ALDH3B2 or ALDH1A3
   Evidence: PMID 15234337
   MetaNetX MNXR105388

6. MAR04352, EC 5.3.1.6
   ribose-5-phosphate <=> ribulose-5-phosphate  (cytosol)
   Genes: RPIA
   Evidence: PMID 14690456, 14988808, 15234337, 2843500
   KEGG R01056; MetaNetX MNXR104084, MNXR106809

7. Ribulose 5-Phosphate 3-Epimerase, EC 5.1.3.1
   2 ribulose-5-phosphate <=> 2 D-xylulose-5-phosphate  (cytosol)
   Genes: RPE
   Evidence: PMID 4382012, 13575411

8. MAR04404, EC 2.2.1.1
   D-xylulose-5-phosphate + erythrose-4-phosphate <=> fructose-6-phosphate + GAP  (cytosol)
   Genes: TKTL1 or TKTL2 or TKT
   Evidence: PMID 234468, 2495942, 2843500, 3089282, 5141430, 7115375, 7154948, 9924800
   KEGG R01067; MetaNetX MNXR104869, MNXR106812

9. MAR04565, EC 2.2.1.2
   GAP + sedoheptulose-7-phosphate <=> erythrose-4-phosphate + fructose-6-phosphate  (cytosol)
   Genes: TALDO1
   Evidence: PMID 8549825
   KEGG R08575; MetaNetX MNXR104715

10. MAR04398, EC 4.1.2.4
   2-deoxy-D-ribose-5-phosphate <=> acetaldehyde + GAP  (cytosol)
   Genes: DERA
   Evidence: PMID 4989681, 9226884
   KEGG R01066; MetaNetX MNXR97787

11. MAR04501, EC 2.2.1.1
   D-xylulose-5-phosphate + ribose-5-phosphate <=> GAP + sedoheptulose-7-phosphate  (cytosol)
   Genes: TKTL1 or TKTL2 or TKT
   Evidence: PMID 13385248, 2495942
   KEGG R01641; MetaNetX MNXR104868, MNXR107105

12. MAR04567, EC 2.7.1.11
   ADP + H+ + sedoheptulose-1,7-bisphosphate <=> ATP + sedoheptulose-7-phosphate  (cytosol)
   Genes: PFKP or PFKL or PFKM
   Evidence: PMID 4084320, 4272358
   KEGG R01843; MetaNetX MNXR102510, MNXR105338

13. MAR04568, EC 2.7.1.11
   H+ + sedoheptulose-1,7-bisphosphate + UDP <=> sedoheptulose-7-phosphate + UTP  (cytosol)
   Genes: PFKP or PFKL or PFKM
   Evidence: PMID 11945275
   MetaNetX MNXR105339

14. MAR04477, EC 5.1.3.1
   D-xylulose-5-phosphate => ribulose-5-phosphate  (cytosol)
   Genes: RPE or RPEL1
   Evidence: PMID 15234337, 234468, 2843500
   KEGG R01529; MetaNetX MNXR104083 Closed in the default model.

15. MAR04710, EC 5.4.2.7
   2-deoxy-D-ribose-1-phosphate <=> 2-deoxy-D-ribose-5-phosphate  (cytosol)
   Genes: PGM2 or ST20
   Evidence: PMID 3023765
   KEGG R02749; MetaNetX MNXR103116

16. MAR08074, EC 2.7.1.15
   ATP + deoxyribose => 2-deoxy-D-ribose-5-phosphate + ADP + H+  (cytosol)
   Genes: BABAM2 or RBKS
   KEGG R02750; MetaNetX MNXR97787 Closed in the default model.

17. L-Arabinitol 4-Dehydrogenase, EC 3.1.1.4
   NAD+ + D-Arabitol <=> H+ + L-xylulose + NADH  (cytosol)
   Evidence: PMID 16435225

18. Hydrolysis of Glycylphenylalanine
   H2O + Glycyl-Phenylalanine => glycine + phenylalanine  (cytosol)
   MetaNetX MNXR100357 Closed in the default model.

19. MAR04304, EC 1.1.1.49
   glucose-6-phosphate + NADP+ => glucono-1,5-lactone-6-phosphate + H+ + NADPH  (endoplasmic reticulum)
   Genes: G6PD
   Evidence: PMID 15774558, 16756494, 2753047, 4169027
   KEGG R00835; MetaNetX MNXR99907

20. MAR04623, EC 3.1.1.31
   glucono-1,5-lactone-6-phosphate + H2O => 6-phospho-D-gluconate + H+  (endoplasmic reticulum)
   Genes: H6PD or PGLS
   Evidence: PMID 3858849, 3932573, 6852020, 971315
   KEGG R02035; MetaNetX MNXR102539 Closed in the default model.

21. MAR04473, EC 1.1.1.44
   6-phospho-D-gluconate + NADP+ => CO2 + NADPH + ribulose-5-phosphate  (endoplasmic reticulum)
   Genes: PGD
   Evidence: PMID 12398160, 1504088, 15558954, 16756494, 2753047, 3943305, 6212636, 7194116, 7225115, 7623792
   Rhea 10117, 10116; KEGG R01528; MetaNetX MNXR100389 Closed in the default model.

22. MAR08653, EC 3.1.1.31
   glucono-1,5-lactone-6-phosphate + H+ + NADH <=> glucose-6-phosphate + NAD+  (endoplasmic reticulum)
   Genes: H6PD or PGLS
   KEGG R10520; MetaNetX MNXR99907

23. MAR04306, EC 1.1.1.49
   glucono-1,5-lactone-6-phosphate + H+ + NADPH => glucose-6-phosphate + NADP+  (cytosol)
   Genes: G6PD
   Evidence: PMID 15774558, 16756494, 2753047, 4169027
   KEGG R00835; MetaNetX MNXR99907 Closed in the default model.

24. Glucose 6-Phosphate Dehydrogenase
   3 glucose-6-phosphate + 3 NADP+ => 3 glucono-1,5-lactone-6-phosphate + 3 H+ + 3 NADPH  (cytosol)
   Genes: G6PD
   Evidence: PMID 4382012, 13575411

25. MAR04625, EC 3.1.1.31
   glucono-1,5-lactone-6-phosphate + H2O => 6-phospho-D-gluconate + H+  (cytosol)
   Genes: H6PD or PGLS
   Evidence: PMID 3858849, 3932573, 6852020, 971315
   KEGG R02035; MetaNetX MNXR102539 Closed in the default model.

26. MAR04474, EC 1.1.1.44
   6-phospho-D-gluconate + NADP+ => CO2 + NADPH + ribulose-5-phosphate  (cytosol)
   Genes: PGD
   Evidence: PMID 12398160, 1504088, 15558954, 16756494, 2753047, 3943305, 6212636, 7194116, 7225115, 7623792
   Rhea 10117, 10116; KEGG R01528; MetaNetX MNXR100389 Closed in the default model.

27. MAR04476, EC 2.3.1.57
   6-phospho-D-gluconate + ADP + H+ <=> ATP + D-gluconic acid  (cytosol)
   Genes: SAT1 or SAT2
   Evidence: PMID 10978316
   KEGG R01737; MetaNetX MNXR100390

28. Phosphogluconate Dehydrogenase, EC 1.1.1.44
   3 6-phospho-D-gluconate + 3 NADP+ => 3 CO2 + 3 NADPH + 3 ribulose-5-phosphate  (cytosol)
   Genes: PGD
   Evidence: PMID 4382012, 13575411

29. 6-Phosphogluconolactonase, EC 3.1.1.31
   3 glucono-1,5-lactone-6-phosphate + 3 H2O => 3 6-phospho-D-gluconate + 3 H+  (cytosol)
   Genes: PGLS
   Evidence: PMID 4382012, 13575411